One subsystem of EintestinalisATCC50506 (maureencarey/paradigm), a genome-scale metabolic model of an organism or community that the file does not name: 6 reactions and 1 gene.
The model file names no subsystems; reactions are grouped by the subsystem or pathway that their identifiers have in BiGG, VMH, KEGG or MetaCyc, so a group may be only a fragment of its pathway.

- 3 ADP [cytosol] + 10 H+ [extracellular space] + 3 Phosphate [cytosol] => 3 ATP [cytosol] + 3 H2O [cytosol] + 7 H+ [cytosol]. ATP synthase (10 protons for three ATP), no gene assigned. MetaNetX MNXR96134.
- 2 Iron (Fe3+) [extracellular space] + Ubiquinol [cytosol] => 2 Fe2+ [extracellular space] + 2 H+ [extracellular space] + Ubiquinone [cytosol]. Quinon:iron(III) oxidoreductase, no gene assigned. MetaNetX MNXR99560.
- 3 H+ [cytosol] + NADH [cytosol] + Ubiquinone [cytosol] => 2 H+ [extracellular space] + NAD+ [cytosol] + Ubiquinol [cytosol]. NADH dehydrogenase, no gene assigned. MetaNetX MNXR101877.
- Ferredoxin (reduced form 4:2) + 3 H+ + NADH => Ferredoxin (oxidized form 4:2) + 2 Hydrogen + NAD+ in the cytosol. Ferredoxin NADH linked hydrogenase, encoded by Eint_051010-t26_1-p1. MetaNetX MNXR100759.
- Ferredoxin (oxidized form 4:2) + 2 Hydrogen + NADP+ => Ferredoxin (reduced form 4:2) + 3 H+ + NADPH in the cytosol. Ferredoxin NADPH linked hydrogenase, no gene assigned. MetaNetX MNXR100760.
- Ferredoxin (reduced form 4:2) + 2 H+ => Ferredoxin (oxidized form 4:2) + Hydrogen in the cytosol. Official Name Ferredoxin hydrogenase, encoded by Eint_051010-t26_1-p1. MetaNetX MNXR100761.

Subsystem: Energy Metabolism